One subsystem of 155 (SBRG/bigg_models), a genome-scale metabolic model of Escherichia coli str. K-12 substr. MG1655: 270 reactions and 7 genes (part 1 of 2).

reaction | equation | compartment | EC | gene rule | PMID
(R)-Propane-1,2-diol transport via diffusion (extracellular to periplasm) | (R)-Propane-1,2-diol [extracellular] ⇌ (R)-Propane-1,2-diol [periplasm] | several | - | phoE [b0241] or ompF [b0929] or ompN [b1377] or ompC [b2215] | -
(S)-Propane-1,2-diol transport via diffusion (extracellular to periplasm) | (S)-Propane-1,2-diol [extracellular] ⇌ (S)-Propane-1,2-diol [periplasm] | several | - | phoE [b0241] or ompF [b0929] or ompN [b1377] or ompC [b2215] | -
23cAMP transport via diffusion (extracellular to periplasm) | 2',3'-Cyclic AMP [extracellular] ⇌ 2',3'-Cyclic AMP [periplasm] | several | - | phoE [b0241] or ompF [b0929] or ompN [b1377] or ompC [b2215] | -
23cCMP transport via diffusion (extracellular to periplasm) | 2',3'-Cyclic CMP [extracellular] ⇌ 2',3'-Cyclic CMP [periplasm] | several | - | phoE [b0241] or ompF [b0929] or ompN [b1377] or ompC [b2215] | -
23cGMP transport via diffusion (extracellular to periplasm) | 2',3'-Cyclic GMP [extracellular] ⇌ 2',3'-Cyclic GMP [periplasm] | several | - | phoE [b0241] or ompF [b0929] or ompN [b1377] or ompC [b2215] | -
23cUMP transport via diffusion (extracellular to periplasm) | 2',3'-Cyclic UMP [extracellular] ⇌ 2',3'-Cyclic UMP [periplasm] | several | - | phoE [b0241] or ompF [b0929] or ompN [b1377] or ompC [b2215] | -
2,3-diaminopropionate transport via diffusion | 2,3-diaminopropionate [extracellular] ⇌ 2,3-diaminopropionate [periplasm] | several | - | phoE [b0241] or ompF [b0929] or ompN [b1377] or ompC [b2215] | -
Meso-2,6-Diaminoheptanedioate transport via diffusion (extracellular to periplasm) | meso-2,6-Diaminoheptanedioate [extracellular] ⇌ meso-2,6-Diaminoheptanedioate [periplasm] | several | - | phoE [b0241] or ompF [b0929] or ompN [b1377] or ompC [b2215] | -
Dihydroxyphenylacetaldehyde transport via diffusion (extracellular to periplasm) | 3,4-Dihydroxyphenylacetaldehyde [extracellular] ⇌ 3,4-Dihydroxyphenylacetaldehyde [periplasm] | several | - | phoE [b0241] or ompF [b0929] or ompN [b1377] or ompC [b2215] | -
3AMP transport via diffusion (extracellular to periplasm) | 3'-AMP [extracellular] ⇌ 3'-AMP [periplasm] | several | - | phoE [b0241] or ompF [b0929] or ompN [b1377] or ompC [b2215] | -
3CMP transport via diffusion (extracellular to periplasm) | 3'-cmp [extracellular] ⇌ 3'-cmp [periplasm] | several | - | phoE [b0241] or ompF [b0929] or ompN [b1377] or ompC [b2215] | -
3GMP transport via diffusion (extracellular to periplasm) | 3'-GMP [extracellular] ⇌ 3'-GMP [periplasm] | several | - | ompF [b0929] or ompN [b1377] or ompC [b2215] or phoE [b0241] | -
3-hydroxypropionate transport via diffusion (extracellular to periplasm) | 3-Hydroxypropanoate [extracellular] ⇌ 3-Hydroxypropanoate [periplasm] | several | - | ompN [b1377] or ompF [b0929] or ompC [b2215] or phoE [b0241] | -
LalaDgluMdap (tripeptide) transport via diffusion (extracellular to periplasm) | L-alanine-D-glutamate-meso-2,6-diaminoheptanedioate [extracellular] ⇌ L-alanine-D-glutamate-meso-2,6-diaminoheptanedioate [periplasm] | several | - | phoE [b0241] or ompF [b0929] or ompN [b1377] or ompC [b2215] | -
3UMP transport via diffusion (extracellular to periplasm) | 3'-UMP [extracellular] ⇌ 3'-UMP [periplasm] | several | - | phoE [b0241] or ompF [b0929] or ompN [b1377] or ompC [b2215] | -
4-hydroxyphenylacetaldehyde transport via diffusion (extracellular to periplasm) | 4-Hydroxyphenylacetaldehyde [extracellular] ⇌ 4-Hydroxyphenylacetaldehyde [periplasm] | several | - | phoE [b0241] or ompF [b0929] or ompN [b1377] or ompC [b2215] | -
LalaDgluMdapDala (pentapeptide) transport via diffusion (extracellular to periplasm) | L-alanine-D-glutamate-meso-2,6-diaminoheptanedioate-D-alanine [extracellular] ⇌ L-alanine-D-glutamate-meso-2,6-diaminoheptanedioate-D-alanine [periplasm] | several | - | phoE [b0241] or ompF [b0929] or ompN [b1377] or ompC [b2215] | -
5-Dehydro-D-gluconate transport via diffusion (extracellular to periplasm) | 5-Dehydro-D-gluconate [extracellular] ⇌ 5-Dehydro-D-gluconate [periplasm] | several | - | phoE [b0241] or ompF [b0929] or ompC [b2215] or ompN [b1377] | -
5-Methylthio-D-ribose transport via proton diffusion (extracellular to periplasm) | 5-Methylthio-D-ribose [extracellular] ⇌ 5-Methylthio-D-ribose [periplasm] | several | - | ompN [b1377] or ompF [b0929] or ompC [b2215] or phoE [b0241] | -
4-aminobutyrate transport via diffusion (extracellular to periplasm) | 4-Aminobutanoate [extracellular] ⇌ 4-Aminobutanoate [periplasm] | several | - | phoE [b0241] or ompF [b0929] or ompN [b1377] or ompC [b2215] | -
Acetoacetate transport via diffusion (extracellular to periplasm) | Acetoacetate [extracellular] ⇌ Acetoacetate [periplasm] | several | - | phoE [b0241] or ompF [b0929] or ompN [b1377] or ompC [b2215] | -
Acetaldehyde transport via diffusion (extracellular to periplasm) | Acetaldehyde [extracellular] ⇌ Acetaldehyde [periplasm] | several | - | phoE [b0241] or ompF [b0929] or ompN [b1377] or ompC [b2215] | -
N-acetyl-D-galactosamine 1-phosphate transport via diffusion (extracellular to periplasm) | N-Acetyl-D-galactosamine 1-phosphate [extracellular] ⇌ N-Acetyl-D-galactosamine 1-phosphate [periplasm] | several | - | phoE [b0241] or ompF [b0929] or ompN [b1377] or ompC [b2215] | -
N-acetyl-D-galactosamine transport via diffusion (extracellular to periplasm) | N-Acetyl-D-galactosamine [extracellular] ⇌ N-Acetyl-D-galactosamine [periplasm] | several | - | phoE [b0241] or ompF [b0929] or ompN [b1377] or ompC [b2215] | -
N-acetyl-D-glucosamine 1-phosphate transport via diffusion (extracellular to periplasm) | N-Acetyl-D-glucosamine 1-phosphate [extracellular] ⇌ N-Acetyl-D-glucosamine 1-phosphate [periplasm] | several | - | phoE [b0241] or ompF [b0929] or ompN [b1377] or ompC [b2215] | -
N-Acetyl-D-glucosamine transport via diffusion (extracellular to periplasm) | N-Acetyl-D-glucosamine [extracellular] ⇌ N-Acetyl-D-glucosamine [periplasm] | several | - | phoE [b0241] or ompF [b0929] or ompN [b1377] or ompC [b2215] | -
N-acetyl-D-mannosamine transport via diffusion (extracellular to periplasm) | N-Acetyl-D-mannosamine [extracellular] ⇌ N-Acetyl-D-mannosamine [periplasm] | several | - | phoE [b0241] or ompF [b0929] or ompN [b1377] or ompC [b2215] | -
N-acetylmuramate transport via diffusion (extracellular to periplasm) | N-Acetylmuramate [extracellular] → N-Acetylmuramate [periplasm] | several | - | phoE [b0241] or ompF [b0929] or ompN [b1377] or ompC [b2215] | -
O-Acetyl-L-serine transport via diffusion (extracellular to periplasm) | O-Acetyl-L-serine [extracellular] ⇌ O-Acetyl-L-serine [periplasm] | several | - | ompN [b1377] or ompC [b2215] or phoE [b0241] or ompF [b0929] | -
Acetate transport via diffusion (extracellular to periplasm) | Acetate [extracellular] ⇌ Acetate [periplasm] | several | - | phoE [b0241] or ompF [b0929] or ompN [b1377] or ompC [b2215] | -
Adenine transport via diffusion (extracellular to periplasm) | Adenine [extracellular] ⇌ Adenine [periplasm] | several | - | phoE [b0241] or ompF [b0929] or ompN [b1377] or ompC [b2215] | -
Agmatine transport via diffusion (extracellular to periplasm) | Agmatine [extracellular] ⇌ Agmatine [periplasm] | several | - | phoE [b0241] or ompF [b0929] or ompN [b1377] or ompC [b2215] | -
Alpha-ketoglutarate transport via diffusion (extracellular to periplasm) | 2-Oxoglutarate [extracellular] ⇌ 2-Oxoglutarate [periplasm] | several | - | phoE [b0241] or ompF [b0929] or ompN [b1377] or ompC [b2215] | -
D-alanyl-D-alanine (DalaDala) transport via diffusion (extracellular to periplasm) | D-Alanyl-D-alanine [extracellular] ⇌ D-Alanyl-D-alanine [periplasm] | several | - | phoE [b0241] or ompF [b0929] or ompN [b1377] or ompC [b2215] | -
L-alanine transport via diffusion (extracellular to periplasm) | L-Alanine [extracellular] ⇌ L-Alanine [periplasm] | several | - | phoE [b0241] or ompF [b0929] or ompN [b1377] or ompC [b2215] | -
Allantoin transport via diffusion (extracellular to periplasm) | Allantoin [extracellular] ⇌ Allantoin [periplasm] | several | - | phoE [b0241] or ompF [b0929] or ompN [b1377] or ompC [b2215] | -
Allose transport via diffusion (extracellular to periplasm) | D-Allose [extracellular] ⇌ D-Allose [periplasm] | several | - | phoE [b0241] or ompF [b0929] or ompN [b1377] or ompC [b2215] | -
AMP transport via diffusion (extracellular to periplasm) | AMP [extracellular] ⇌ AMP [periplasm] | several | - | ompC [b2215] or ompF [b0929] or ompN [b1377] or phoE [b0241] | -
GlcNAc-anhMurNAc transport via diffusion (extracellular to periplasm) | N-Acetyl-D-glucosamine(anhydrous)N-Acetylmuramic acid [extracellular] ⇌ N-Acetyl-D-glucosamine(anhydrous)N-Acetylmuramic acid [periplasm] | several | - | phoE [b0241] or ompF [b0929] or ompN [b1377] or ompC [b2215] | -
Arbutin transport via diffusion (extracellular to periplasm) | Arbutin [extracellular] → Arbutin [periplasm] | several | - | ompC [b2215] or ompN [b1377] or phoE [b0241] or ompF [b0929] | -
L-arabinose transport via diffusion (extracellular to periplasm) | L-Arabinose [extracellular] ⇌ L-Arabinose [periplasm] | several | - | phoE [b0241] or ompF [b0929] or ompN [b1377] or ompC [b2215] | -
L-arginine transport via diffusion (extracellular to periplasm) | L-Arginine [extracellular] ⇌ L-Arginine [periplasm] | several | - | phoE [b0241] or ompF [b0929] or ompN [b1377] or ompC [b2215] | -
L-ascorbate transport via diffusion (extracellular to periplasm) | L-Ascorbate [extracellular] ⇌ L-Ascorbate [periplasm] | several | - | phoE [b0241] or ompF [b0929] or ompN [b1377] or ompC [b2215] | -
L-asparagine transport via diffusion (extracellular to periplasm) | L-Asparagine [extracellular] ⇌ L-Asparagine [periplasm] | several | - | phoE [b0241] or ompF [b0929] or ompN [b1377] or ompC [b2215] | -
Arsenite transport via diffusion (extracellular to periplasm) | arsenite [extracellular] ⇌ arsenite [periplasm] | several | - | phoE [b0241] or ompF [b0929] or ompN [b1377] or ompC [b2215] | -
L-aspartate transport via diffusion (extracellular to periplasm) | L-Aspartate [extracellular] ⇌ L-Aspartate [periplasm] | several | - | phoE [b0241] or ompF [b0929] or ompN [b1377] or ompC [b2215] | -
Beta-alanine transport via diffusion (extracellular to periplasm) | beta-Alanine [extracellular] ⇌ beta-Alanine [periplasm] | several | - | phoE [b0241] or ompF [b0929] or ompN [b1377] or ompC [b2215] | -
Biotin transport via diffusion (extracellular to periplasm) | Biotin [extracellular] ⇌ Biotin [periplasm] | several | - | ompC [b2215] or ompN [b1377] or phoE [b0241] or ompF [b0929] | -
Butanesulfonate transport via diffusion (extracellular to periplasm) | butanesulfonate [extracellular] ⇌ butanesulfonate [periplasm] | several | - | phoE [b0241] or ompF [b0929] or ompN [b1377] or ompC [b2215] | -
Butyrate transport via diffusion (extracellular to periplasm) | Butyrate (n-C4:0) [extracellular] ⇌ Butyrate (n-C4:0) [periplasm] | several | - | phoE [b0241] or ompF [b0929] or ompN [b1377] or ompC [b2215] | -
Calcium (Ca+2) transport via diffusion (extracellular to periplasm) | Calcium [extracellular] ⇌ Calcium [periplasm] | several | 3.6.3.8 | phoE [b0241] or ompF [b0929] or ompN [b1377] or ompC [b2215] | -
Cadmium (Cd+2) transport via diffusion (extracellular to periplasm) | Cadmium [extracellular] ⇌ Cadmium [periplasm] | several | - | phoE [b0241] or ompF [b0929] or ompN [b1377] or ompC [b2215] | -
L-Cysteinylglycine transport via diffusion (extracellular to periplasm) | Cys-Gly [extracellular] ⇌ Cys-Gly [periplasm] | several | - | phoE [b0241] or ompF [b0929] or ompN [b1377] or ompC [b2215] | -
Choline transport via diffusion (extracellular to periplasm) | Choline [extracellular] ⇌ Choline [periplasm] | several | - | phoE [b0241] or ompF [b0929] or ompN [b1377] or ompC [b2215] | -
Chitobiose transport via diffusion (extracellular to periplasm) | N,N'-diacetylchitobiose [extracellular] ⇌ N,N'-diacetylchitobiose [periplasm] | several | - | ompC [b2215] or ompF [b0929] or ompN [b1377] or phoE [b0241] | -
Citrate transport via diffusion (extracellular to periplasm) | Citrate [extracellular] ⇌ Citrate [periplasm] | several | - | phoE [b0241] or ompF [b0929] or ompN [b1377] or ompC [b2215] | -
Chloride (Cl-1) transport via diffusion (extracellular to periplasm) | Chloride [extracellular] ⇌ Chloride [periplasm] | several | - | phoE [b0241] or ompF [b0929] or ompN [b1377] or ompC [b2215] | -
CMP transport via diffusion (extracellular to periplasm) | CMP [extracellular] ⇌ CMP [periplasm] | several | - | phoE [b0241] or ompF [b0929] or ompN [b1377] or ompC [b2215] | -
Chloramphenicol transport via diffusion (extracellular to periplasm) | Chloramphenicol [extracellular] ⇌ Chloramphenicol [periplasm] | several | - | ompN [b1377] or ompC [b2215] or ompF [b0929] or phoE [b0241] | -
CO2 transport via diffusion (extracellular to periplasm) | CO2 [extracellular] ⇌ CO2 [periplasm] | several | - | phoE [b0241] or ompF [b0929] or ompN [b1377] or ompC [b2215] | -
Cobalt (Co+2) transport via diffusion (extracellular to periplasm) | Co2+ [extracellular] ⇌ Co2+ [periplasm] | several | - | phoE [b0241] or ompF [b0929] or ompN [b1377] or ompC [b2215] | -
D-carnitine transport via diffusion (extracellular to periplasm) | D-Carnitine [extracellular] ⇌ D-Carnitine [periplasm] | several | - | ompN [b1377] or ompC [b2215] or ompF [b0929] or phoE [b0241] | -
L-carnitine transport via diffusion (extracellular to periplasm) | L-Carnitine [extracellular] ⇌ L-Carnitine [periplasm] | several | - | phoE [b0241] or ompF [b0929] or ompN [b1377] or ompC [b2215] | -
Cytosine transport via diffusion (extracellular to periplasm) | Cytosine [extracellular] ⇌ Cytosine [periplasm] | several | - | phoE [b0241] or ompF [b0929] or ompN [b1377] or ompC [b2215] | -
Copper (Cu+2) transport via diffusion (extracellular to periplasm) | Cu2+ [extracellular] ⇌ Cu2+ [periplasm] | several | - | ompC [b2215] or phoE [b0241] or ompF [b0929] or ompN [b1377] | -
Copper (Cu+1) transport via diffusion (extracellular to periplasm) | Cu+ [extracellular] ⇌ Cu+ [periplasm] | several | - | phoE [b0241] or ompF [b0929] or ompN [b1377] or ompC [b2215] | -
Cyanide transport via diffusion (extracellular to periplasm) | Hydrogen cyanide [extracellular] ⇌ Hydrogen cyanide [periplasm] | several | - | phoE [b0241] or ompF [b0929] or ompN [b1377] or ompC [b2215] | -
Cyanate transport via diffusion (extracellular to periplasm) | Cyanate [extracellular] ⇌ Cyanate [periplasm] | several | - | phoE [b0241] or ompF [b0929] or ompN [b1377] or ompC [b2215] | -
D-cysteine transport via diffusion (extracellular to periplasm) | D-Cysteine [extracellular] ⇌ D-Cysteine [periplasm] | several | - | phoE [b0241] or ompF [b0929] or ompN [b1377] or ompC [b2215] | -
L-cysteine transport via diffusion (extracellular to periplasm) | L-Cysteine [extracellular] ⇌ L-Cysteine [periplasm] | several | - | phoE [b0241] or ompF [b0929] or ompN [b1377] or ompC [b2215] | -
Cytidine transport via diffusion (extracellular to periplasm) | Cytidine [extracellular] ⇌ Cytidine [periplasm] | several | - | phoE [b0241] or ompF [b0929] or ompN [b1377] or ompC [b2215] | -
D-LACtex | D-Lactate [extracellular] ⇌ D-Lactate [periplasm] | several | - | phoE [b0241] or ompF [b0929] or ompN [b1377] or ompC [b2215] | -
D-Alanine transport via diffusion (extracellular to periplasm) | D-Alanine [extracellular] ⇌ D-Alanine [periplasm] | several | - | phoE [b0241] or ompF [b0929] or ompN [b1377] or ompC [b2215] | -
DAMP transport via diffusion (extracellular to periplasm) | dAMP [extracellular] ⇌ dAMP [periplasm] | several | - | phoE [b0241] or ompF [b0929] or ompN [b1377] or ompC [b2215] | -
1,5-Diaminopentane transport via diffusion (extracellular to periplasm) | 1,5-Diaminopentane [extracellular] ⇌ 1,5-Diaminopentane [periplasm] | several | - | phoE [b0241] or ompF [b0929] or ompN [b1377] or ompC [b2215] | -
Decanoate transport via diffusion (extracellular to periplasm) | Decanoate (n-C10:0) [extracellular] ⇌ Decanoate (n-C10:0) [periplasm] | several | - | phoE [b0241] or ompF [b0929] or ompN [b1377] or ompC [b2215] | -
DCMP transport via diffusion (extracellular to periplasm) | dCMP [extracellular] ⇌ dCMP [periplasm] | several | - | phoE [b0241] or ompF [b0929] or ompN [b1377] or ompC [b2215] | -
2-dehydro-3-deoxy-D-gluconate transport via diffusion (extracellular to periplasm) | 2-Dehydro-3-deoxy-D-gluconate [extracellular] ⇌ 2-Dehydro-3-deoxy-D-gluconate [periplasm] | several | - | ompF [b0929] or ompN [b1377] or ompC [b2215] or phoE [b0241] | -
DGMP transport via diffusion (extracellular to periplasm) | dGMP [extracellular] ⇌ dGMP [periplasm] | several | - | phoE [b0241] or ompF [b0929] or ompN [b1377] or ompC [b2215] | -
Deoxyguanosine transport via diffusion (extracellular to periplasm) | Deoxyguanosine [extracellular] ⇌ Deoxyguanosine [periplasm] | several | - | phoE [b0241] or ompF [b0929] or ompN [b1377] or ompC [b2215] | -
Dihydroxyacetone transport via diffusion (extracellular to periplasm) | Dihydroxyacetone [extracellular] ⇌ Dihydroxyacetone [periplasm] | several | - | phoE [b0241] or ompF [b0929] or ompN [b1377] or ompC [b2215] | -
DIMP transport via diffusion (extracellular to periplasm) | dIMP [extracellular] ⇌ dIMP [periplasm] | several | - | phoE [b0241] or ompF [b0929] or ompN [b1377] or ompC [b2215] | -
Deoxyinosine transport via diffusion (extracellular to periplasm) | Deoxyinosine [extracellular] ⇌ Deoxyinosine [periplasm] | several | - | phoE [b0241] or ompF [b0929] or ompN [b1377] or ompC [b2215] | -
Dimethyl sulfoxide transport via diffusion (extracellular to periplasm) | Dimethyl sulfoxide [extracellular] ⇌ Dimethyl sulfoxide [periplasm] | several | - | phoE [b0241] or ompF [b0929] or ompN [b1377] or ompC [b2215] | -
Dimethyl sulfide transport via diffusion (extracellular to periplasm) | Dimethyl sulfide [extracellular] ⇌ Dimethyl sulfide [periplasm] | several | - | phoE [b0241] or ompF [b0929] or ompN [b1377] or ompC [b2215] | -
Dopamine transport via diffusion (extracellular to periplasm) | Dopamine [extracellular] ⇌ Dopamine [periplasm] | several | - | phoE [b0241] or ompF [b0929] or ompN [b1377] or ompC [b2215] | -
Doxorubicin transport via diffusion (extracellular to periplasm) | doxorubicin [extracellular] ⇌ doxorubicin [periplasm] | several | - | ompN [b1377] or ompC [b2215] or ompF [b0929] or phoE [b0241] | -
D-serine transport via diffusion (extracellular to periplasm) | D-Serine [extracellular] ⇌ D-Serine [periplasm] | several | - | phoE [b0241] or ompF [b0929] or ompN [b1377] or ompC [b2215] | -
DTMP transport via diffusion (extracellular to periplasm) | dTMP [extracellular] ⇌ dTMP [periplasm] | several | - | phoE [b0241] or ompF [b0929] or ompN [b1377] or ompC [b2215] | -
DUMP transport via diffusion (extracellular to periplasm) | dUMP [extracellular] ⇌ dUMP [periplasm] | several | - | phoE [b0241] or ompF [b0929] or ompN [b1377] or ompC [b2215] | -
Ethanolamine transport via diffusion (extracellular) | Ethanolamine [extracellular] ⇌ Ethanolamine [periplasm] | several | - | phoE [b0241] or ompF [b0929] or ompN [b1377] or ompC [b2215] | -
Ethanesulfonate transport via diffusion (extracellular to periplasm) | ethanesulfonate [extracellular] ⇌ ethanesulfonate [periplasm] | several | - | phoE [b0241] or ompF [b0929] or ompN [b1377] or ompC [b2215] | -
Ethanol transport via diffusion (extracellular to periplasm) | Ethanol [extracellular] ⇌ Ethanol [periplasm] | several | - | phoE [b0241] or ompF [b0929] or ompN [b1377] or ompC [b2215] | -
Fructose 6-phosphate transport via diffusion (extracellular to periplasm) | D-Fructose 6-phosphate [extracellular] ⇌ D-Fructose 6-phosphate [periplasm] | several | - | phoE [b0241] or ompF [b0929] or ompN [b1377] or ompC [b2215] | -
Formaldehyde transport via diffusion (extracellular to periplasm) | Formaldehyde [extracellular] ⇌ Formaldehyde [periplasm] | several | - | phoE [b0241] or ompF [b0929] or ompN [b1377] or ompC [b2215] | -
D-glucose 1-phosphate transport via diffusion | D-Glucose 1-phosphate [extracellular] ⇌ D-Glucose 1-phosphate [periplasm] | several | - | phoE [b0241] or ompF [b0929] or ompN [b1377] or ompC [b2215] | -
Iron (II) transport via diffusion (extracellular to periplasm) | Fe2+ [extracellular] ⇌ Fe2+ [periplasm] | several | - | phoE [b0241] or ompF [b0929] or ompN [b1377] or ompC [b2215] | -
Iron (III) transport via diffusion (extracellular to periplasm) | Fe3+ [extracellular] ⇌ Fe3+ [periplasm] | several | - | phoE [b0241] or ompF [b0929] or ompN [b1377] or ompC [b2215] | -
Formate transport via diffusion (extracellular to periplasm) | Formate [extracellular] ⇌ Formate [periplasm] | several | - | phoE [b0241] or ompF [b0929] or ompN [b1377] or ompC [b2215] | -
Fructoselysine transporter via diffusion (extracellular) | fructoselysine [extracellular] ⇌ fructoselysine [periplasm] | several | - | phoE [b0241] or ompF [b0929] or ompN [b1377] or ompC [b2215] | -
D-fructuronate transport via diffusion (extracellular) | D-Fructuronate [extracellular] ⇌ D-Fructuronate [periplasm] | several | - | phoE [b0241] or ompF [b0929] or ompN [b1377] or ompC [b2215] | -
D-fructose transport via diffusion (extracellular to periplasm) | D-Fructose [extracellular] ⇌ D-Fructose [periplasm] | several | - | phoE [b0241] or ompF [b0929] or ompN [b1377] or ompC [b2215] | -
L-fucose transport via diffusion (extracellular to periplasm) | L-Fucose [extracellular] ⇌ L-Fucose [periplasm] | several | - | phoE [b0241] or ompF [b0929] or ompN [b1377] or ompC [b2215] | -
Fumarate transport via diffusion (extracellular to periplasm) | Fumarate [extracellular] ⇌ Fumarate [periplasm] | several | - | phoE [b0241] or ompF [b0929] or ompN [b1377] or ompC [b2215] | -
Fusidic acid transport via diffusion (extracellular to periplasm) | fusidic acid [extracellular] ⇌ fusidic acid [periplasm] | several | - | ompN [b1377] or ompC [b2215] or ompF [b0929] or phoE [b0241] | -
Glycero-3-phosphocholine transport via diffusion (extracellular to periplasm) | sn-Glycero-3-phosphocholine [extracellular] ⇌ sn-Glycero-3-phosphocholine [periplasm] | several | - | phoE [b0241] or ompF [b0929] or ompN [b1377] or ompC [b2215] | -
Glycero-3-phosphoethanolamine transport via diffusion (extracellular to periplasm) | sn-Glycero-3-phosphoethanolamine [extracellular] ⇌ sn-Glycero-3-phosphoethanolamine [periplasm] | several | - | ompF [b0929] or ompN [b1377] or ompC [b2215] or phoE [b0241] | -
Glycerophoglycerol transport via diffusion (extracellular to periplasm) | Glycerophosphoglycerol [extracellular] ⇌ Glycerophosphoglycerol [periplasm] | several | - | phoE [b0241] or ompF [b0929] or ompN [b1377] or ompC [b2215] | -
Glycero-3-phospho-1-inositol transport via diffusion (extracellular to periplasm) | sn-Glycero-3-phospho-1-inositol [extracellular] ⇌ sn-Glycero-3-phospho-1-inositol [periplasm] | several | - | phoE [b0241] or ompF [b0929] or ompN [b1377] or ompC [b2215] | -
Glycerophosphserine transport via diffusion (extracellular to periplasm) | Glycerophosphoserine [extracellular] ⇌ Glycerophosphoserine [periplasm] | several | - | phoE [b0241] or ompF [b0929] or ompN [b1377] or ompC [b2215] | -
Glucose 6-phosphate transport via diffusion (extracellular to periplasm) | D-Glucose 6-phosphate [extracellular] ⇌ D-Glucose 6-phosphate [periplasm] | several | - | phoE [b0241] or ompF [b0929] or ompN [b1377] or ompC [b2215] | -
D-galactose 1-phosphate transport via diffusion (extracellular to periplasm) | alpha-D-Galactose 1-phosphate [extracellular] ⇌ alpha-D-Galactose 1-phosphate [periplasm] | several | - | phoE [b0241] or ompF [b0929] or ompN [b1377] or ompC [b2215] | -
Beta D-galactose transport via diffusion (extracellular to periplasm) | beta D-Galactose [extracellular] ⇌ beta D-Galactose [periplasm] | several | - | phoE [b0241] or ompF [b0929] or ompN [b1377] or ompC [b2215] | -
L-galactonate transport via diffusion (extracellular to periplasm) | L-Galactonate [extracellular] ⇌ L-Galactonate [periplasm] | several | - | ompC [b2215] or ompN [b1377] or ompF [b0929] or phoE [b0241] | -
D-galactonate transport via diffusion (extracellular to periplasm) | D-Galactonate [extracellular] ⇌ D-Galactonate [periplasm] | several | - | phoE [b0241] or ompF [b0929] or ompN [b1377] or ompC [b2215] | -
D-galactarte transport via diffusion (extracellular to periplasm) | D-Galactarate [extracellular] ⇌ D-Galactarate [periplasm] | several | - | phoE [b0241] or ompF [b0929] or ompN [b1377] or ompC [b2215] | -
Galactitol transport via diffusion (extracellular to periplasm) | Galactitol [extracellular] ⇌ Galactitol [periplasm] | several | - | phoE [b0241] or ompF [b0929] or ompN [b1377] or ompC [b2215] | -
D-galacturonate transport via diffusion (extracellular to periplasm) | D-Galacturonate [extracellular] ⇌ D-Galacturonate [periplasm] | several | - | phoE [b0241] or ompF [b0929] or ompN [b1377] or ompC [b2215] | -
D-galactose transport via diffusion (extracellular to periplasm) | D-Galactose [extracellular] ⇌ D-Galactose [periplasm] | several | - | phoE [b0241] or ompF [b0929] or ompN [b1377] or ompC [b2215] | -
D-glucosamine 6-phosphate transport via diffusion (extracellular to periplasm) | D-Glucosamine 6-phosphate [extracellular] ⇌ D-Glucosamine 6-phosphate [periplasm] | several | - | phoE [b0241] or ompF [b0929] or ompN [b1377] or ompC [b2215] | -
D-glucosamine transport via diffusion (extracellular to periplasm) | D-Glucosamine [extracellular] ⇌ D-Glucosamine [periplasm] | several | - | phoE [b0241] or ompF [b0929] or ompN [b1377] or ompC [b2215] | -
Gamma-butyrobetaine transport via diffusion (extracellular to periplasm) | gamma-butyrobetaine [extracellular] ⇌ gamma-butyrobetaine [periplasm] | several | - | phoE [b0241] or ompF [b0929] or ompN [b1377] or ompC [b2215] | -
GDP transport via diffusion (extracellular to periplasm) | GDP [extracellular] ⇌ GDP [periplasm] | several | - | ompN [b1377] or ompC [b2215] or ompF [b0929] or phoE [b0241] | -
D-gluconate transport via diffusion (extracellular to periplasm) | D-Gluconate [extracellular] ⇌ D-Gluconate [periplasm] | several | - | phoE [b0241] or ompF [b0929] or ompN [b1377] or ompC [b2215] | -
D-glucarate transport via diffusion (extracellular to periplasm) | D-Glucarate [extracellular] ⇌ D-Glucarate [periplasm] | several | - | phoE [b0241] or ompF [b0929] or ompN [b1377] or ompC [b2215] | -
D-glucuronate 1-phosphate transport via diffusion (extracellular to periplasm) | D-Glucuronate 1-phosphate [extracellular] ⇌ D-Glucuronate 1-phosphate [periplasm] | several | - | phoE [b0241] or ompF [b0929] or ompN [b1377] or ompC [b2215] | -
D-glucuronat transport via diffusion (extracellular to periplasm) | D-Glucuronate [extracellular] ⇌ D-Glucuronate [periplasm] | several | - | phoE [b0241] or ompF [b0929] or ompN [b1377] or ompC [b2215] | -
Glucose transport via diffusion (extracellular to periplasm) | D-Glucose [extracellular] ⇌ D-Glucose [periplasm] | several | - | phoE [b0241] or ompF [b0929] or ompN [b1377] or ompC [b2215] | -
L-glutamine transport via diffusion (extracellular to periplasm) | L-Glutamine [extracellular] ⇌ L-Glutamine [periplasm] | several | - | phoE [b0241] or ompF [b0929] or ompN [b1377] or ompC [b2215] | -
L-glutamate transport via diffusion (extracellular to periplasm) | L-Glutamate [extracellular] ⇌ L-Glutamate [periplasm] | several | - | phoE [b0241] or ompF [b0929] or ompN [b1377] or ompC [b2215] | -
Glyceraldehyde transport via diffusion (extracellular to periplasm) | D-Glyceraldehyde [extracellular] ⇌ D-Glyceraldehyde [periplasm] | several | - | phoE [b0241] or ompF [b0929] or ompN [b1377] or ompC [b2215] | -
Glycine betaine transport via diffusion (extracellular to periplasm) | Glycine betaine [extracellular] ⇌ Glycine betaine [periplasm] | several | - | phoE [b0241] or ompF [b0929] or ompN [b1377] or ompC [b2215] | -
Glycerol-2-phosphate transport via diffusion (extracellular to periplasm) | Glycerol 2-phosphate [extracellular] ⇌ Glycerol 2-phosphate [periplasm] | several | - | ompC [b2215] or phoE [b0241] or ompF [b0929] or ompN [b1377] | -

Subsystem: Transport, Outer Membrane Porin